One subsystem of Path2Models BMID000000141622, a genome-scale metabolic model of Micromonospora aurantiaca (strain ATCC 27029 / DSM 43813 / JCM 10878 / NBRC 16125 / INA 9442): 26 reactions and 45 genes.
The model assigns no subsystems; reactions are grouped by the KEGG pathway of their KEGG reaction, so a group may be only a fragment of its pathway. Arrows are two-way because the pipeline did not curate directions.

reaction | equation | compartment | EC | gene rule | PMID
D-fructose-1,6-bisphosphate D-glyceraldehyde-3-phosphate-lyase (glycerone-phosphate-forming) | D-fructofuranose 1,6-bisphosphate(4-) <=> D-glyceraldehyde 3-phosphate + glycerone phosphate | intracellular | 4.1.2.13 | Micau_0186 or MetaCyc_GHOD_190_MONOMER | -
2-dehydro-3-deoxy-D-gluconate-6-phosphate D-glyceraldehyde-3-phosphate-lyase | pyruvate + D-glyceraldehyde 3-phosphate <=> 2-dehydro-3-deoxy-6-phosphonato-D-gluconate(3-) | intracellular | 4.1.2.-, 4.1.2.14 | Micau_3539 | -
ATP:2-dehydro-3-deoxy-D-gluconate 6-phosphotransferase | H(+) + 2-dehydro-3-deoxy-6-phosphonato-D-gluconate(3-) + ADP <=> ATP + 2-dehydro-3-deoxy-D-gluconate | intracellular | 2.7.1.45 | Micau_3540 | -
2-deoxy-D-ribose-5-phosphate acetaldehyde-lyase (D-glyceraldehyde-3-phosphate-forming) | D-glyceraldehyde 3-phosphate + acetaldehyde <=> 2-deoxy-D-ribofuranose 5-phosphate(2-) | intracellular | 4.1.2.4 | Micau_0805 or MetaCyc_GHOD_817_MONOMER | -
R02750 | H(+) + 2-deoxy-D-ribofuranose 5-phosphate(2-) + ADP <=> ATP + Deoxyribose | intracellular | 2.7.1.15 | Micau_1240 | -
2-deoxy-D-ribose 1-phosphate 1,5-phosphomutase | 2-deoxy-alpha-D-ribose 1-phosphate(2-) <=> 2-deoxy-D-ribofuranose 5-phosphate(2-) | intracellular | 5.4.2.7 | MetaCyc_GHOD_820_MONOMER | -
Sedoheptulose-7-phosphate:D-glyceraldehyde-3-phosphate glycolaldehyde transferase | sedoheptulose 7-phosphate(2-) + D-glyceraldehyde 3-phosphate <=> D-xylulose 5-phosphate(2-) + D-ribose 5-phosphate | intracellular | 2.2.1.1 | Micau_3298 or Micau_4327 or Micau_6160 or Micau_6161 or MetaCyc_GHOD_4361_MONOMER | -
ATP:D-ribose-5-phosphate diphosphotransferase | H(+) + AMP + 5-phosphoribosyl diphosphate <=> ATP + D-ribose 5-phosphate | intracellular | 2.7.6.1 | Micau_0753 or Micau_5270 or MetaCyc_GHOD_765_MONOMER or MetaCyc_GHOD_5316_MONOMER | -
ATP:D-ribose 5-phosphotransferase | H(+) + ADP + D-ribose 5-phosphate <=> ATP + beta-D-ribose | intracellular | 2.7.1.15 | Micau_1240 | -
D-ribose-5-phosphate aldose-ketose-isomerase | D-ribulose 5-phosphate(2-) <=> D-ribose 5-phosphate | intracellular | 5.3.1.20, 5.3.1.6 | Micau_4925 or MetaCyc_GHOD_4969_MONOMER | -
D-Ribose 1,5-phosphomutase | alpha-D-ribose 1-phosphate(2-) <=> D-ribose 5-phosphate | intracellular | 5.4.2.2, 5.4.2.7 | Micau_2111 | -
D-Ribulose-5-phosphate 3-epimerase | D-xylulose 5-phosphate(2-) <=> D-ribulose 5-phosphate(2-) | intracellular | 5.1.3.1 | Micau_2354 or MetaCyc_GHOD_2382_MONOMER | -
6-phospho-D-gluconate:NADP+ 2-oxidoreductase (decarboxylating) | CO(2) + D-ribulose 5-phosphate(2-) + NADPH <=> 6-phosphonatooxy-D-gluconate + NADP(+) | intracellular | 1.1.1.-, 1.1.1.44 | Micau_0003 or Micau_4835 or MetaCyc_GHOD_3_MONOMER or MetaCyc_GHOD_4874_MONOMER or MetaCyc_GHOD_5667_MONOMER | -
6-Phospho-D-glucono-1,5-lactone lactonohydrolase | H2O + 6-O-phosphono-D-glucono-1,5-lactone <=> H(+) + 6-phosphonatooxy-D-gluconate | intracellular | 3.1.1.31 | Micau_4332 or MetaCyc_GHOD_4366_MONOMER | -
ATP:D-Gluconate 6-phosphotransferase | H(+) + 6-phosphonatooxy-D-gluconate + ADP <=> ATP + D-gluconate | intracellular | 2.7.1.12 | Micau_1068 or Micau_4171 | -
D-gluconate:NADP+ 2-oxidoreductase | H(+) + 2-dehydro-D-gluconate + NADPH <=> D-gluconate + NADP(+) | intracellular | 1.1.1.215 | - | -
D-Glucono-1,5-lactone lactonohydrolase | H2O + D-glucono-1,5-lactone <=> H(+) + D-gluconate | intracellular | 3.1.1.17 | - | -
D-glucose-6-phosphate:NADP+ 1-oxidoreductase | H(+) + 6-O-phosphono-D-glucono-1,5-lactone + NADPH <=> NADP(+) + beta-D-glucose 6-phosphate(2-) | intracellular | 1.1.1.49 | Micau_4330 or MetaCyc_GHOD_4365_MONOMER or MetaCyc_GHOD_4364_MONOMER | -
alpha-D-Glucose 6-phosphate ketol-isomerase | alpha-D-glucose 6-phosphate(2-) <=> beta-D-glucose 6-phosphate(2-) | intracellular | 5.1.3.15, 5.3.1.9 | Micau_3594 or Micau_4329 | -
D-Fructose 6-phosphate:D-glyceraldehyde-3-phosphate glycolaldehyde transferase | D-xylulose 5-phosphate(2-) + D-erythrose 4-phosphate(2-) <=> D-glyceraldehyde 3-phosphate + beta-D-fructofuranose 6-phosphate(2-) | intracellular | 2.2.1.1 | Micau_3298 or Micau_4327 or Micau_6160 or Micau_6161 or MetaCyc_GHOD_4361_MONOMER | -
sedoheptulose-7-phosphate:D-glyceraldehyde-3-phosphate glyceronetransferase | D-erythrose 4-phosphate(2-) + beta-D-fructofuranose 6-phosphate(2-) <=> sedoheptulose 7-phosphate(2-) + D-glyceraldehyde 3-phosphate | intracellular | 2.2.1.2 | Micau_4328 or MetaCyc_GHOD_4362_MONOMER | -
D-Xylulose 5-phosphate D-glyceraldehyde-3-phosphate-lyase (adding phosphate; acetyl-phosphate-forming) | H2O + acetyl phosphate(2-) + D-glyceraldehyde 3-phosphate <=> D-xylulose 5-phosphate(2-) + phosphate | intracellular | 4.1.2.22, 4.1.2.9 | Micau_1696 or MetaCyc_GHOD_1723_MONOMER | -
ATP:D-fructose-6-phosphate 1-phosphotransferase | H(+) + D-fructofuranose 1,6-bisphosphate(4-) + ADP <=> ATP + beta-D-fructofuranose 6-phosphate(2-) | intracellular | 2.7.1.11 | Micau_4533 or Micau_0870 or MetaCyc_GHOD_4568_MONOMER | -
D-Fructose-1,6-bisphosphate 1-phosphohydrolase | H2O + D-fructofuranose 1,6-bisphosphate(4-) <=> beta-D-fructofuranose 6-phosphate(2-) + phosphate | intracellular | 3.1.3.11 | Micau_0870 or Micau_4533 or MetaCyc_GHOD_882_MONOMER | -
alpha-D-Glucose 6-phosphate ketol-isomerase | beta-D-fructofuranose 6-phosphate(2-) <=> alpha-D-glucose 6-phosphate(2-) | intracellular | 5.3.1.9 | Micau_3594 or Micau_4329 or MetaCyc_GHOD_3628_MONOMER | -
ADP:D-fructose-6-phosphate 1-phosphotransferase | H(+) + AMP + D-fructofuranose 1,6-bisphosphate(4-) <=> ADP + beta-D-fructofuranose 6-phosphate(2-) | intracellular | 2.7.1.146 | Micau_0870 or Micau_4533 | -

Subsystem: Pentose phosphate pathway